AGORA2 Klebsiella pneumoniae subsp pneumoniae ST258 490: Benzoate degradation
Organism: Klebsiella pneumoniae subsp pneumoniae ST258 490
19 reactions and 27 genes.
Reactions are grouped by the subsystem they have in other AGORA2 strains.

- Muconolactone <=> 5-Oxo-4,5-dihydrofuran-2-acetate in the cytoplasm. 2-Oxo-2,5-dihydrofuran-5-acetate delta3-delat2-isomerase (EC 5.3.3.4), encoded by B333_RS0104355.
- 5-Oxo-4,5-dihydrofuran-2-acetate + Water => 3-Oxoadipate + proton in the cytoplasm. 3-oxoadipate enol-lactone hydrolase (EC 3.1.1.24), encoded by B333_RS0126975.
- 2-Hydroxymuconate <=> 4-Oxalocrotonate in the cytoplasm. 4-oxalocrotonate tautomerase (EC 5.3.2.6), encoded by B333_RS0123480.
- Protocatechuate + O2 => 3-Carboxy-cis,cis-muconate + 2 proton in the cytoplasm. protocatechuate 3,4-dioxygenase (EC 1.13.11.3), encoded by B333_RS0103960 or B333_RS0103965.
- 2-Carboxy-2,5-dihydro-5-oxofuran-2-acetate <=> 3-Carboxy-cis,cis-muconate + proton in the cytoplasm. 2-Carboxy-2,5-dihydro-5-oxofuran-2-acetate lyase (decyclizing) (EC 5.5.1.2), encoded by WP_071532361.1 or B333_RS0126980.
- benzoate + proton + Nicotinamide adenine dinucleotide - reduced + O2 => cis-1,2-dihydroxycyclohexa-3,5-diene-1-carboxylate + Nicotinamide adenine dinucleotide in the cytoplasm. benzoate 1,2-dioxygenase (EC 1.14.12.10), encoded by B333_RS0104370 or B333_RS0104365 or WP_004151769.1.
- cis-1,2-dihydroxycyclohexa-3,5-diene-1-carboxylate + Nicotinamide adenine dinucleotide => Catechol + Carbon dioxide + proton + Nicotinamide adenine dinucleotide - reduced in the cytoplasm. 1,2-dihydrodihydroxybenzoate dehydrogenase (EC 1.3.1.25), encoded by B333_RS0104380 or WP_002893888.1.
- Catechol + O2 => cis,cis-Muconate + proton in the cytoplasm. catechol 1,2-dioxygenase (EC 1.13.11.1), encoded by WP_002906469.1 or B333_RS0104360 or B333_RS0104360 or WP_002906469.1.
- cis,cis-Muconate + proton <=> mucolactone in the cytoplasm. muconate cycloisomerase (EC 5.5.1.1), encoded by B333_RS0104350 or WP_004151233.1.
- benzoate + proton + Nicotinamide adenine dinucleotide phosphate - reduced + O2 => cis-1,2-dihydroxycyclohexa-3,5-diene-1-carboxylate + Nicotinamide adenine dinucleotide phosphate in the cytoplasm. Benzoate 1,2-dioxygenase, NADP (EC 1.14.12.10), encoded by B333_RS0104370 or B333_RS0104365 or WP_004151769.1.
- proton + Nicotinamide adenine dinucleotide - reduced + O2 + Toluate => cis-1,2-Dihydroxy-4-methylcyclohexa-3,5-diene-1-carboxylate + Nicotinamide adenine dinucleotide in the cytoplasm. benzoate 1,2-dioxygenase, encoded by B333_RS0109130.
- Benzoylformate + proton <=> Benzaldehyde + Carbon dioxide in the cytoplasm. benzoylformate carboxy-lyase, encoded by B333_RS0108485 or B333_RS0124270.
- benzoate + proton + Nicotinamide adenine dinucleotide - reduced + O2 => 1,2-Dihydroxycyclohexa-3,5-diene-1-carboxylate + Nicotinamide adenine dinucleotide in the cytoplasm. benzoate,NADH:oxygen oxidoreductase (1,2-hydroxylating), encoded by WP_004151769.1.
- proton + m-toluate + Nicotinamide adenine dinucleotide - reduced + O2 => 1,6-Dihydroxy-5-methylcyclohexa-2,4-dienecarboxylate + Nicotinamide adenine dinucleotide in the cytoplasm. benzoate 1,2-dioxygenase, encoded by B333_RS0109130.
- 4-Carboxy-2-hydroxymuconate semialdehyde + Water <=> 4-Carboxy-2-oxo-4-pentenoate + Formate + proton in the cytoplasm. 4-Carboxy-2-hydroxymuconate semialdehyde Hydrolase, encoded by B333_RS0117710.
- 2-Carboxy-2,5-dihydro-5-oxofuran-2-acetate + proton => 5-Oxo-4,5-dihydrofuran-2-acetate + Carbon dioxide in the cytoplasm. 4-carboxymuconolactone decarboxylase (EC 4.1.1.44), encoded by B333_RS0126970 or WP_004143067.1 or WP_002916291.1 or B333_RS0111140 or WP_002882947.1 or B333_RS0104400 or B333_RS0106935.
- 3-Chlorocatechol + O2 <=> 2-Chloro-cis,cis-muconate + 2 proton in the cytoplasm. catechol:oxygen 1,2-oxidoreductase, encoded by B333_RS0104360 or WP_002906469.1.
- O2 + 3,4,6-Trichlorocatechol <=> 2 proton + 2,3,5-Trichloro-cis,cis-muconate in the cytoplasm. catechol:oxygen 1,2-oxidoreductase, encoded by B333_RS0104360 or WP_002906469.1.
- 4-Chlorocatechol + O2 <=> 3-Chloro-cis,cis-muconate + 2 proton in the cytoplasm. catechol 1,2-dioxygenase, encoded by WP_002906469.1 or B333_RS0104360.